Metabolic pathways - Pseudomonas graminis (part 9 of 9)
KEGG pathway pgg01100
Organism: Pseudomonas graminis (Prokaryotes > Bacteria > other Gammaproteobacteria > Pseudomonas)
The steps and any description are KEGG's general ones. This genome's genes are matched to them by orthology.

[Further reactions]
(R)-Malate <=> Pyruvate. (R)-Malate + NAD+ <=> Pyruvate + CO2 + NADH + H+ (R00215, EC 1.1.1.83). Catalysed by tartrate dehydrogenase/decarboxylase / D-malate dehydrogenase: FX982_04863.
4-Hydroxy-2-oxoglutarate <=> Glyoxylate. 4-Hydroxy-2-oxoglutarate <=> Pyruvate + Glyoxylate (R00470, EC 4.1.3.42). Catalysed by 2-dehydro-3-deoxyphosphogluconate aldolase / (4S)-4-hydroxy-2-oxoglutarate aldolase: FX982_00629.
L-Asparagine <=> L-Aspartate. L-Asparagine + H2O <=> L-Aspartate + Ammonia (R00485, EC 3.5.1.1). Catalysed by L-asparaginase: FX982_01568.
L-Asparagine <=> L-Aspartate. ATP + L-Aspartate + L-Glutamine + H2O <=> AMP + Diphosphate + L-Asparagine + L-Glutamate (R00578, EC 6.3.5.4). Catalysed by asparagine synthase (glutamine-hydrolysing): FX982_02749.
ITP <=> IMP. ITP + H2O <=> IMP + Diphosphate (R00720, EC 3.6.1.66). Catalysed by XTP/dITP diphosphohydrolase: FX982_01276; nucleoside triphosphate diphosphatase: FX982_00193.
ITP <=> IDP. ATP + IDP <=> ADP + ITP (R00722, EC 2.7.4.6). Catalysed by nucleoside-diphosphate kinase: FX982_02457.
Ethanol <=> Acetaldehyde. Ethanol + NADP+ <=> Acetaldehyde + NADPH + H+ (R00746, EC 1.1.1.2). Catalysed by alcohol dehydrogenase (NADP+): FX982_03296, FX982_03491.
Ethanol <=> Acetaldehyde. Ethanol + NAD+ <=> Acetaldehyde + NADH + H+ (R00754, EC 1.1.1.1). Catalysed by S-(hydroxymethyl)glutathione dehydrogenase / alcohol dehydrogenase: FX982_02581; alcohol dehydrogenase, propanol-preferring: FX982_04421.
Mannitol <=> D-Fructose. Mannitol + NAD+ <=> D-Fructose + NADH + H+ (R00868, EC 1.1.1.67). Catalysed by mannitol 2-dehydrogenase: FX982_04385.
D-Sorbitol <=> D-Fructose. D-Sorbitol + NAD+ <=> D-Fructose + NADH + H+ (R00875, EC 1.1.1.-). Catalysed by galactitol 2-dehydrogenase / sorbitol dehydrogenase: FX982_03927.
D-Ribose <=> D-Ribose 5-phosphate. ATP + D-Ribose <=> ADP + D-Ribose 5-phosphate (R01051, EC 2.7.1.15). Catalysed by ribokinase: FX982_03401.
ADP-ribose <=> D-Ribose 5-phosphate. ADP-ribose + H2O <=> AMP + D-Ribose 5-phosphate (R01054, EC 3.6.1.13, 3.6.1.-). Catalysed by ADP-ribose diphosphatase: FX982_01995; ADP compounds hydrolase: FX982_01746.
2-Oxosuccinamate <=> Oxaloacetate. 2-Oxosuccinamate + H2O <=> Oxaloacetate + Ammonia (R00348, EC 3.5.1.3). Catalysed by omega-amidase: FX982_02467.
Acyl-[acyl-carrier protein] <=> trans-2,3-Dehydroacyl-[acyl-carrier protein]. Acyl-[acyl-carrier protein] + NADP+ <=> trans-2,3-Dehydroacyl-[acyl-carrier protein] + NADPH + H+ (R01404, EC 1.3.1.10). Catalysed by enoyl-[acyl-carrier protein] reductase I: FX982_02880.
5-Methylcytosine <=> Thymine. 5-Methylcytosine + H2O <=> Thymine + Ammonia (R01411, EC 3.5.4.1). Catalysed by cytosine/creatinine deaminase: FX982_00277.
D-Xylonate <=> 2-Dehydro-3-deoxy-D-xylonate. D-Xylonate <=> 2-Dehydro-3-deoxy-D-xylonate + H2O (R02429, EC 4.2.1.82). Catalysed by xylonate dehydratase: FX982_00978.
D-Xylose <=> D-Xylulose (R01432, EC 5.3.1.5). Catalysed by xylose isomerase: FX982_04468.
Cob(I)alamin <=> Cobamide coenzyme. ATP + Cob(I)alamin <=> Triphosphate + Cobamide coenzyme (R01492, EC 2.5.1.17). Catalysed by cob(I)alamin adenosyltransferase: FX982_00559; cob(I)alamin adenosyltransferase: FX982_00181.
2-Amino-2-deoxy-D-gluconate <=> 2-Dehydro-3-deoxy-D-gluconate. 2-Amino-2-deoxy-D-gluconate <=> 2-Dehydro-3-deoxy-D-gluconate + Ammonia (R01544, EC 4.3.1.9). Catalysed by glucosaminate ammonia-lyase: FX982_00732.
Deoxycytidine <=> dCMP. dCMP + H2O <=> Deoxycytidine + Orthophosphate (R01664, EC 3.1.3.5). Catalysed by 5'-nucleotidase: FX982_04505; 5'/3'-nucleotidase: FX982_02585.
Pyridoxal <=> Pyridoxine. Pyridoxine + NADP+ <=> Pyridoxal + NADPH + H+ (R01708, EC 1.1.1.65). Catalysed by pyridoxine 4-dehydrogenase: FX982_04622.
Pyridoxal <=> Pyridoxamine. Pyridoxamine + H2O + Oxygen <=> Pyridoxal + Ammonia + Hydrogen peroxide (R01710, EC 1.4.3.5). Catalysed by pyridoxamine 5'-phosphate oxidase: FX982_00328.
Pyridoxal <=> Pyridoxine. Pyridoxine + Oxygen <=> Pyridoxal + Hydrogen peroxide (R01711, EC 1.4.3.5). Catalysed by pyridoxamine 5'-phosphate oxidase: FX982_00328.
(R)-S-Lactoylglutathione <=> (R)-Lactate. (R)-S-Lactoylglutathione + H2O <=> Glutathione + (R)-Lactate (R01736, EC 3.1.2.6). Catalysed by hydroxyacylglutathione hydrolase: FX982_02887.
2-Keto-D-gluconic acid <=> D-Gluconic acid. D-Gluconic acid + NADP+ <=> 2-Keto-D-gluconic acid + NADPH + H+ (R01739, EC 1.1.1.215). Catalysed by glyoxylate/hydroxypyruvate/2-ketogluconate reductase: FX982_00708.
2-Keto-D-gluconic acid <=> D-Gluconic acid. D-Gluconic acid + FAD <=> 2-Keto-D-gluconic acid + FADH2 (R01741, EC 1.1.99.3). Catalysed by gluconate 2-dehydrogenase alpha chain: FX982_03436, FX982_04246; gluconate 2-dehydrogenase gamma chain: FX982_03435, FX982_04245; gluconate 2-dehydrogenase (acceptor) , cytochrome c subunit: FX982_03437.
O-Acetyl-L-homoserine <=> L-Homoserine. Acetyl-CoA + L-Homoserine <=> CoA + O-Acetyl-L-homoserine (R01776, EC 2.3.1.31). Catalysed by homoserine O-acetyltransferase/O-succinyltransferase: FX982_01274.
Quinate <=> 3-Dehydroquinate. Quinate + PQQ <=> PQQH2 + 3-Dehydroquinate (R01873, EC 1.1.5.8). Catalysed by quinate dehydrogenase (quinone): FX982_04632.
Imidazole-4-acetaldehyde <=> Imidazole-4-acetate. Imidazole-4-acetaldehyde + NAD+ + H2O <=> Imidazole-4-acetate + NADH + H+ (R04065, EC 1.2.1.3). Catalysed by aldehyde dehydrogenase (NAD+): FX982_04884.
N-Methylhistamine <=> Methylimidazole acetaldehyde. N-Methylhistamine + H2O + Oxygen <=> Methylimidazole acetaldehyde + Ammonia + Hydrogen peroxide (R04674, EC 1.4.3.4). Catalysed by monoamine oxidase: FX982_01231.
trans-Aconitate <=> cis-Aconitate (R02244, EC 5.3.3.7). Catalysed by aconitate Delta-isomerase: FX982_02266.
Nicotinamide-beta-riboside <=> Nicotinamide D-ribonucleotide. Nicotinamide D-ribonucleotide + H2O <=> Nicotinamide-beta-riboside + Orthophosphate (R02323, EC 3.1.3.5). Catalysed by 5'-nucleotidase: FX982_04505; 5'/3'-nucleotidase: FX982_02585.
Nicotinamide D-ribonucleotide <=> NAD+. NAD+ + H2O <=> AMP + Nicotinamide D-ribonucleotide (R00103, EC 3.6.1.22, 3.6.1.9). Catalysed by NAD+ diphosphatase: FX982_03470; nucleoside triphosphate diphosphatase: FX982_00193.
Nicotinamide D-ribonucleotide <=> NAD+. ATP + Nicotinamide D-ribonucleotide <=> Diphosphate + NAD+ (R00137, EC 2.7.7.18). Catalysed by nicotinate-nucleotide adenylyltransferase: FX982_00942.
Nicotinamide D-ribonucleotide <=> Nicotinate D-ribonucleotide. Nicotinamide D-ribonucleotide + H2O <=> Nicotinate D-ribonucleotide + Ammonia (R02322, EC 3.5.1.42). Catalysed by nicotinamide-nucleotide amidase: FX982_02591, FX982_04106.
2,4-Diketo-3-deoxy-L-fuconate <=> (S)-Lactate. 2,4-Diketo-3-deoxy-L-fuconate + H2O <=> (S)-Lactate + Pyruvate (R10691, EC 3.7.1.26). Catalysed by 2,4-didehydro-3-deoxy-L-rhamnonate hydrolase: FX982_03443.
Deoxyuridine <=> dUMP. dUMP + H2O <=> Deoxyuridine + Orthophosphate (R02102, EC 3.1.3.5). Catalysed by 5'-nucleotidase: FX982_04505; 5'/3'-nucleotidase: FX982_02585.
(R)-Lactaldehyde <=> Methylglyoxal. (R)-Lactaldehyde + NAD+ <=> Methylglyoxal + NADH + H+ (R02527, EC 1.1.1.79). Catalysed by glyoxylate/hydroxypyruvate reductase: FX982_03666, FX982_04860.
(R)-S-Lactoylglutathione <=> Methylglyoxal. (R)-S-Lactoylglutathione <=> Glutathione + Methylglyoxal (R02530, EC 4.4.1.5). Catalysed by lactoylglutathione lyase: FX982_03648.
2-Keto-D-gluconic acid <=> 6-Phospho-2-dehydro-D-gluconate. ATP + 2-Keto-D-gluconic acid <=> ADP + 6-Phospho-2-dehydro-D-gluconate (R02658, EC 2.7.1.13). Catalysed by dehydrogluconokinase: FX982_03692.
6-Phospho-2-dehydro-D-gluconate <=> 6-Phospho-D-gluconate. 6-Phospho-D-gluconate + NAD+ <=> 6-Phospho-2-dehydro-D-gluconate + NADH + H+ (R02032, EC 1.1.1.43). Catalysed by phosphogluconate 2-dehydrogenase: FX982_03690.
6-Phospho-2-dehydro-D-gluconate <=> 6-Phospho-D-gluconate. 6-Phospho-D-gluconate + NADP+ <=> 6-Phospho-2-dehydro-D-gluconate + NADPH + H+ (R02034, EC 1.1.1.43). Catalysed by phosphogluconate 2-dehydrogenase: FX982_03690.
beta-D-Fructose 6-phosphate <=> alpha-D-Glucose 6-phosphate. alpha-D-Glucose 6-phosphate <=> beta-D-Fructose 6-phosphate (R02740, EC 5.3.1.9). Catalysed by glucose-6-phosphate isomerase: FX982_00858.
2-Deoxy-D-ribose 5-phosphate <=> D-Glyceraldehyde 3-phosphate. 2-Deoxy-D-ribose 5-phosphate <=> D-Glyceraldehyde 3-phosphate + Acetaldehyde (R01066, EC 4.1.2.4). Catalysed by deoxyribose-phosphate aldolase: FX982_00842, FX982_03212.
2-Deoxy-D-ribose 5-phosphate <=> Deoxyribose. 2-Deoxy-D-ribose 5-phosphate + ADP <=> Deoxyribose + ATP (R02750, EC 2.7.1.15, 2.7.1.229). Catalysed by ribokinase: FX982_03401; deoxyribokinase: FX982_03207.
3-Oxoacyl-[acyl-carrier protein] <=> (3R)-3-Hydroxyacyl-[acyl-carrier protein]. (3R)-3-Hydroxyacyl-[acyl-carrier protein] + NADP+ <=> 3-Oxoacyl-[acyl-carrier protein] + NADPH + H+ (R02767, EC 1.1.1.100). Catalysed by 3-oxoacyl-[acyl-carrier protein] reductase: FX982_00026, FX982_01325, FX982_01767, FX982_01908, FX982_02129, FX982_02905, FX982_03192, FX982_03556.
(3R)-3-Hydroxyacyl-[acyl-carrier protein] <=> trans-2,3-Dehydroacyl-[acyl-carrier protein]. (3R)-3-Hydroxyacyl-[acyl-carrier protein] <=> trans-2,3-Dehydroacyl-[acyl-carrier protein] + H2O (R10208, EC 4.2.1.59). Catalysed by 3-hydroxyacyl-[acyl-carrier protein] dehydratase / trans-2-decenoyl-[acyl-carrier protein] isomerase: FX982_03520; 3-hydroxyacyl-[acyl-carrier-protein] dehydratase: FX982_02568.
UDP-N-acetylmuramoyl-L-alanine <=> UDP-N-acetylmuramoyl-L-alanyl-D-glutamate. ATP + UDP-N-acetylmuramoyl-L-alanine + D-Glutamate <=> ADP + Orthophosphate + UDP-N-acetylmuramoyl-L-alanyl-D-glutamate (R02783, EC 6.3.2.9). Catalysed by UDP-N-acetylmuramoylalanine--D-glutamate ligase: FX982_00573.
UDP-N-acetylmuramoyl-L-alanyl-gamma-D-glutamyl-L-lysine <=> UDPMurNAc(oyl-L-Ala-D-gamma-Glu-L-Lys-D-Ala-D-Ala). ATP + UDP-N-acetylmuramoyl-L-alanyl-gamma-D-glutamyl-L-lysine + D-Alanyl-D-alanine <=> ADP + Orthophosphate + UDPMurNAc(oyl-L-Ala-D-gamma-Glu-L-Lys-D-Ala-D-Ala) (R04573, EC 6.3.2.10). Catalysed by UDP-N-acetylmuramoyl-tripeptide--D-alanyl-D-alanine ligase: FX982_00575.
UDPMurNAc(oyl-L-Ala-D-gamma-Glu-L-Lys-D-Ala-D-Ala) <=> MurAc(oyl-L-Ala-D-gamma-Glu-L-Lys-D-Ala-D-Ala)-diphospho-undecaprenol. UDPMurNAc(oyl-L-Ala-D-gamma-Glu-L-Lys-D-Ala-D-Ala) + di-trans,poly-cis-Undecaprenyl phosphate <=> UMP + MurAc(oyl-L-Ala-D-gamma-Glu-L-Lys-D-Ala-D-Ala)-diphospho-undecaprenol (R05629, EC 2.7.8.13). Catalysed by phospho-N-acetylmuramoyl-pentapeptide-transferase: FX982_00574.
MurAc(oyl-L-Ala-D-gamma-Glu-L-Lys-D-Ala-D-Ala)-diphospho-undecaprenol <=> Undecaprenyl-diphospho-N-acetylmuramoyl-(N-acetylglucosamine)-L-alanyl-gamma-D-glutamyl-L-lysyl-D-alanyl-D-alanine. MurAc(oyl-L-Ala-D-gamma-Glu-L-Lys-D-Ala-D-Ala)-diphospho-undecaprenol + UDP-N-acetyl-alpha-D-glucosamine <=> Undecaprenyl-diphospho-N-acetylmuramoyl-(N-acetylglucosamine)-L-alanyl-gamma-D-glutamyl-L-lysyl-D-alanyl-D-alanine + UDP (R05662, EC 2.4.1.227). Catalysed by UDP-N-acetylglucosamine--N-acetylmuramyl-(pentapeptide) pyrophosphoryl-undecaprenol N-acetylglucosamine transferase: FX982_00571.
XTP <=> Xanthosine 5'-phosphate. XTP + H2O <=> Xanthosine 5'-phosphate + Diphosphate (R02720, EC 3.6.1.66). Catalysed by XTP/dITP diphosphohydrolase: FX982_01276.
5-Hydroxyindoleacetaldehyde <=> Serotonin. Serotonin + H2O + Oxygen <=> 5-Hydroxyindoleacetaldehyde + Ammonia + Hydrogen peroxide (R02908, EC 1.4.3.4). Catalysed by monoamine oxidase: FX982_01231.
Pantetheine <=> Pantetheine 4'-phosphate. ATP + Pantetheine <=> ADP + Pantetheine 4'-phosphate (R02971, EC 2.7.1.33). Catalysed by type I pantothenate kinase: FX982_04724.
UDP-N-acetylmuramoyl-L-alanine <=> UDP-N-acetylmuramate. ATP + UDP-N-acetylmuramate + L-Alanine <=> ADP + Orthophosphate + UDP-N-acetylmuramoyl-L-alanine (R03193, EC 6.3.2.8). Catalysed by UDP-N-acetylmuramate--alanine ligase: FX982_00570.
4-Trimethylammoniobutanal <=> 4-Trimethylammoniobutanoate. 4-Trimethylammoniobutanal + NAD+ + H2O <=> 4-Trimethylammoniobutanoate + NADH + H+ (R03283, EC 1.2.1.3). Catalysed by aldehyde dehydrogenase (NAD+): FX982_04884.
2-Carboxy-2,5-dihydro-5-oxofuran-2-acetate <=> 2-Oxo-2,3-dihydrofuran-5-acetate. 2-Carboxy-2,5-dihydro-5-oxofuran-2-acetate <=> 2-Oxo-2,3-dihydrofuran-5-acetate + CO2 (R03470, EC 4.1.1.44). Catalysed by 4-carboxymuconolactone decarboxylase: FX982_02915.
3'-AMP <=> Adenosine. 3'-AMP + H2O <=> Adenosine + Orthophosphate (R01562, EC 3.1.3.6). Catalysed by 5'/3'-nucleotidase: FX982_02585.
3'-UMP <=> Uridine. 3'-UMP + H2O <=> Uridine + Orthophosphate (R01877, EC 3.1.3.6). Catalysed by 5'/3'-nucleotidase: FX982_02585.
Carbamate <=> Carbamoyl phosphate. ATP + Carbamate <=> ADP + Carbamoyl phosphate (R01395, EC 6.3.5.5). Catalysed by carbamoyl-phosphate synthase large subunit: FX982_02230; carbamoyl-phosphate synthase small subunit: FX982_02229.
Hydrogen selenide <=> Selenophosphoric acid. ATP + Hydrogen selenide + H2O <=> AMP + Selenophosphoric acid + Orthophosphate (R03595, EC 2.7.9.3). Catalysed by selenide, water dikinase: FX982_04284.
Glutaminyl-tRNA <=> L-Glutamine. ATP + L-Glutamine + tRNA(Gln) <=> AMP + Diphosphate + Glutaminyl-tRNA (R03652, EC 6.1.1.18). Catalysed by glutaminyl-tRNA synthetase: FX982_02860.
2-Dehydro-3-deoxy-L-fuconate <=> L-Fuconate. L-Fuconate <=> 2-Dehydro-3-deoxy-L-fuconate + H2O (R03688, EC 4.2.1.68). Catalysed by L-fuconate dehydratase: FX982_00113, FX982_03442.
Aminoacetone <=> Methylglyoxal. Aminoacetone + H2O + Oxygen <=> Methylglyoxal + Ammonia + Hydrogen peroxide (R02529, EC 1.4.3.4). Catalysed by monoamine oxidase: FX982_01231.
Phylloquinone <=> Phylloquinol. Phylloquinone + NADH + H+ <=> Phylloquinol + NAD+ (R03816, EC 1.6.5.2). Catalysed by NAD(P)H dehydrogenase (quinone): FX982_00159, FX982_02640, FX982_04294; NAD(P)H dehydrogenase (quinone): FX982_00220, FX982_04514; NAD(P)H dehydrogenase (quinone): FX982_03872, FX982_04252.
Glutaminyl-tRNA <=> L-Glutamyl-tRNA(Gln). Glutaminyl-tRNA + L-Glutamate + Orthophosphate + ADP <=> L-Glutamyl-tRNA(Gln) + L-Glutamine + ATP + H2O (R03905, EC 6.3.5.7). Catalysed by aspartyl-tRNA(Asn)/glutamyl-tRNA(Gln) amidotransferase subunit A: FX982_01323, FX982_02386; aspartyl-tRNA(Asn)/glutamyl-tRNA(Gln) amidotransferase subunit B: FX982_02385; aspartyl-tRNA(Asn)/glutamyl-tRNA(Gln) amidotransferase subunit C: FX982_02387.
3'-CMP <=> Cytidine. 3'-CMP + H2O <=> Cytidine + Orthophosphate (R02370, EC 3.1.3.6). Catalysed by 5'/3'-nucleotidase: FX982_02585.
2-Hydroxyglutarate <=> 2-Hydroxyglutaryl-CoA. Acetyl-CoA + 2-Hydroxyglutarate <=> Acetate + 2-Hydroxyglutaryl-CoA (R04000, EC 2.8.3.12). Catalysed by glutaconate CoA-transferase, subunit A: FX982_00490; glutaconate CoA-transferase, subunit B: FX982_00489.
3-Hydroxyisovaleryl-CoA <=> 3-Methylcrotonyl-CoA. 3-Hydroxyisovaleryl-CoA <=> 3-Methylcrotonyl-CoA + H2O (R04137, EC 4.2.1.17). Catalysed by enoyl-CoA hydratase: FX982_04073; 3-hydroxyacyl-CoA dehydrogenase / enoyl-CoA hydratase / 3-hydroxybutyryl-CoA epimerase: FX982_03181; 3-hydroxyacyl-CoA dehydrogenase / enoyl-CoA hydratase / 3-hydroxybutyryl-CoA epimerase / enoyl-CoA isomerase: FX982_04582.
(2S,3S)-3-Hydroxy-2-methylbutanoyl-CoA <=> 2-Methylacetoacetyl-CoA. (2S,3S)-3-Hydroxy-2-methylbutanoyl-CoA + NAD+ <=> 2-Methylacetoacetyl-CoA + NADH + H+ (R04203, EC 1.1.1.35). Catalysed by 3-hydroxyacyl-CoA dehydrogenase / enoyl-CoA hydratase / 3-hydroxybutyryl-CoA epimerase: FX982_03181; 3-hydroxyacyl-CoA dehydrogenase / enoyl-CoA hydratase / 3-hydroxybutyryl-CoA epimerase / enoyl-CoA isomerase: FX982_04582.
(2S,3S)-3-Hydroxy-2-methylbutanoyl-CoA <=> 2-Methylbut-2-enoyl-CoA. (2S,3S)-3-Hydroxy-2-methylbutanoyl-CoA <=> 2-Methylbut-2-enoyl-CoA + H2O (R04204, EC 4.2.1.17). Catalysed by enoyl-CoA hydratase: FX982_04073; 3-hydroxyacyl-CoA dehydrogenase / enoyl-CoA hydratase / 3-hydroxybutyryl-CoA epimerase: FX982_03181; 3-hydroxyacyl-CoA dehydrogenase / enoyl-CoA hydratase / 3-hydroxybutyryl-CoA epimerase / enoyl-CoA isomerase: FX982_04582.
2-Methylbut-2-enoyl-CoA <=> (S)-2-Methylbutanoyl-CoA. (S)-2-Methylbutanoyl-CoA + Acceptor <=> 2-Methylbut-2-enoyl-CoA + Reduced acceptor (R03172, EC 1.3.8.7). Catalysed by acyl-CoA dehydrogenase: FX982_03218, FX982_04041.
trans-3-Hydroxy-L-proline <=> 1-Pyrroline-2-carboxylate. trans-3-Hydroxy-L-proline <=> 1-Pyrroline-2-carboxylate + H2O (R04374, EC 4.2.1.77). Catalysed by trans-L-3-hydroxyproline dehydratase: FX982_00235.
5-Hydroxyindoleacetaldehyde <=> 5-Hydroxyindoleacetate. 5-Hydroxyindoleacetaldehyde + NAD+ + H2O <=> 5-Hydroxyindoleacetate + H+ + NADH (R04903, EC 1.2.1.3). Catalysed by aldehyde dehydrogenase (NAD+): FX982_04884.
5-Hydroxykynurenamine <=> 4,6-Dihydroxyquinoline. 5-Hydroxykynurenamine + H2O + Oxygen <=> 4,6-Dihydroxyquinoline + Ammonia + Hydrogen peroxide + H2O (R04908, EC 1.4.3.4). Catalysed by monoamine oxidase: FX982_01231.
L-Selenocystathionine <=> Selenohomocysteine. L-Selenocystathionine + H2O <=> Selenohomocysteine + Ammonia + Pyruvate (R04941, EC 4.4.1.13). Catalysed by cysteine-S-conjugate beta-lyase: FX982_03115; cysteine-S-conjugate beta-lyase: FX982_04019.
Selenohomocysteine <=> L-Selenomethionine. Selenohomocysteine + 5-Methyltetrahydropteroyltri-L-glutamate <=> L-Selenomethionine + Tetrahydropteroyltri-L-glutamate (R09365, EC 2.1.1.13, 2.1.1.14). Catalysed by 5-methyltetrahydrofolate--homocysteine methyltransferase: FX982_04336; 5-methyltetrahydropteroyltriglutamate--homocysteine methyltransferase: FX982_00393.
L-Selenomethionine <=> Selenomethionyl-tRNA(Met). ATP + L-Selenomethionine + tRNA(Met) <=> AMP + Diphosphate + Selenomethionyl-tRNA(Met) (R04773, EC 6.1.1.10). Catalysed by methionyl-tRNA synthetase: FX982_00358, FX982_01523.
Guanosine 3'-phosphate <=> Guanosine. Guanosine 3'-phosphate + H2O <=> Guanosine + Orthophosphate (R02148, EC 3.1.3.6). Catalysed by 5'/3'-nucleotidase: FX982_02585.
trans-3-Chloroacrylic acid <=> trans-3-Chloroallyl aldehyde. trans-3-Chloroallyl aldehyde + H2O <=> trans-3-Chloroacrylic acid + 2 H+ (R05237, EC 1.2.1.3). Catalysed by aldehyde dehydrogenase (NAD+): FX982_04884.
trans-3-Chloroallyl aldehyde <=> trans-3-Chloro-2-propene-1-ol. trans-3-Chloro-2-propene-1-ol + NAD+ <=> trans-3-Chloroallyl aldehyde + NADH + H+ (R05233, EC 1.1.1.1). Catalysed by S-(hydroxymethyl)glutathione dehydrogenase / alcohol dehydrogenase: FX982_02581; alcohol dehydrogenase, propanol-preferring: FX982_04421.
cis-3-Chloroacrylic acid <=> cis-3-Chloroallyl aldehyde. cis-3-Chloroallyl aldehyde + H2O <=> cis-3-Chloroacrylic acid + 2 H+ (R05238, EC 1.2.1.3). Catalysed by aldehyde dehydrogenase (NAD+): FX982_04884.
cis-3-Chloroallyl aldehyde <=> cis-3-Chloro-2-propene-1-ol. cis-3-Chloro-2-propene-1-ol + NAD+ <=> cis-3-Chloroallyl aldehyde + NADH + H+ (R05234, EC 1.1.1.1). Catalysed by S-(hydroxymethyl)glutathione dehydrogenase / alcohol dehydrogenase: FX982_02581; alcohol dehydrogenase, propanol-preferring: FX982_04421.
Chloroacetic acid <=> Chloroacetaldehyde. Chloroacetaldehyde + NAD+ + H2O <=> Chloroacetic acid + NADH + H+ (R05286, EC 1.2.1.3). Catalysed by aldehyde dehydrogenase (NAD+): FX982_04884.
Chloroacetic acid <=> Glycolate. Chloroacetic acid + H2O <=> Glycolate + Hydrochloric acid (R05287, EC 3.8.1.2, 3.8.1.3). Catalysed by 2-haloacid dehalogenase: FX982_02909, FX982_03652, FX982_04874; haloacetate dehalogenase: FX982_02911.
D-Galactarate <=> 5-Dehydro-4-deoxy-D-glucarate. D-Galactarate <=> 5-Dehydro-4-deoxy-D-glucarate + H2O (R05608, EC 4.2.1.42). Catalysed by galactarate dehydratase: FX982_02374.
Cobalt-precorrin 3 <=> Cobalt-precorrin 4. Cobalt-precorrin 3 + S-Adenosyl-L-methionine <=> Cobalt-precorrin 4 + S-Adenosyl-L-homocysteine (R05809, EC 2.1.1.131). Catalysed by cobalt-precorrin 5A hydrolase / cobalt-factor III methyltransferase / precorrin-3B C17-methyltransferase: FX982_02098.
L-Allothreonine <=> Glycine. L-Allothreonine <=> Glycine + Acetaldehyde (R06171, EC 4.1.2.48). Catalysed by threonine aldolase: FX982_01184, FX982_02805.
(R,R)-Tartaric acid <=> 2-Hydroxy-3-oxosuccinate. (R,R)-Tartaric acid + NAD+ <=> 2-Hydroxy-3-oxosuccinate + NADH + H+ (R06180, EC 1.1.1.93). Catalysed by tartrate dehydrogenase/decarboxylase / D-malate dehydrogenase: FX982_04863.
1D-chiro-Inositol <=> 1-Keto-D-chiro-inositol. 1D-chiro-Inositol + NAD+ <=> 1-Keto-D-chiro-inositol + NADH + H+ (R09951, EC 1.1.1.369). Catalysed by myo-inositol 2-dehydrogenase / D-chiro-inositol 1-dehydrogenase: FX982_03705.
Linamarin <=> Acetone cyanohydrin. Linamarin + H2O <=> Acetone cyanohydrin + beta-D-Glucose (R10040, EC 3.2.1.21). Catalysed by beta-glucosidase: FX982_00468, FX982_03633, FX982_03997.
Biotin sulfoxide <=> Biotin. Biotin sulfoxide + NADPH + H+ <=> Biotin + NADP+ + H2O (R10127, EC 1.-.-.-). Catalysed by biotin/methionine sulfoxide reductase: FX982_00062.
2-Dehydro-3-deoxy-L-fuconate <=> 2,4-Diketo-3-deoxy-L-fuconate. 2-Dehydro-3-deoxy-L-fuconate + NAD+ <=> 2,4-Diketo-3-deoxy-L-fuconate + NADH + H+ (R10690, EC 1.1.1.434). Catalysed by 2-dehydro-3-deoxy-L-fuconate 4-dehydrogenase: FX982_03444.
L-Allothreonine <=> L-2-Amino-3-oxobutanoic acid. L-Allothreonine + NADP+ <=> L-2-Amino-3-oxobutanoic acid + NADPH + H+ (R10851, EC 1.1.1.381). Catalysed by 3-hydroxy acid dehydrogenase / malonic semialdehyde reductase: FX982_02055.
(S)-2-Aminobutanoate <=> 2-Oxobutanoate. (S)-2-Aminobutanoate + 2-Oxoglutarate <=> 2-Oxobutanoate + L-Glutamate (R10991, EC 2.6.1.42). Catalysed by branched-chain amino acid aminotransferase: FX982_04258.
(S)-2-Aminobutanoate <=> gamma-L-Glutamyl-L-2-aminobutyrate. ATP + L-Glutamate + (S)-2-Aminobutanoate <=> ADP + Orthophosphate + gamma-L-Glutamyl-L-2-aminobutyrate (R10993, EC 6.3.2.2). Catalysed by glutamate---cysteine ligase: FX982_01723.
gamma-L-Glutamyl-L-2-aminobutyrate <=> Ophthalmate. ATP + gamma-L-Glutamyl-L-2-aminobutyrate + Glycine <=> ADP + Orthophosphate + Ophthalmate (R10994, EC 6.3.2.3). Catalysed by glutathione synthase: FX982_01260.
H. pylori KDO2-lipid IVA <=> Stearoyl-KDO2-lipid IVA. Octadecanoyl-[acyl-carrier protein] + H. pylori KDO2-lipid IVA <=> Stearoyl-KDO2-lipid IVA + Acyl-carrier protein (R12193, EC 2.3.1.-). Catalysed by Kdo2-lipid IVA lauroyltransferase/acyltransferase: FX982_01480, FX982_02730.
Acyl-[acyl-carrier protein] <=> Acyl phosphate. Acyl-[acyl-carrier protein] + Orthophosphate <=> Acyl phosphate + Acyl-carrier protein (R12240, EC 2.3.1.274). Catalysed by phosphate acyltransferase: FX982_00028.
Daidzin <=> Daidzein. Daidzin + H2O <=> Daidzein + beta-D-Glucose (R13051, EC 3.2.1.21). Catalysed by beta-glucosidase: FX982_00468, FX982_03633, FX982_03997.
beta-L-Fucopyranose <=> L-Fucono-1,5-lactone. beta-L-Fucopyranose + NADP+ <=> L-Fucono-1,5-lactone + NADPH + H+ (R13105, EC 1.1.1.435). Catalysed by L-fucose dehydrogenase: FX982_03440.
Acyl-[acyl-carrier protein] + Malonyl-[acyl-carrier protein] <=> 3-Oxoacyl-[acyl-carrier protein] + CO2 + Acyl-carrier protein (R02768, EC 2.3.1.179, 2.3.1.41). Catalysed by 3-oxoacyl-[acyl-carrier-protein] synthase I: FX982_01910, FX982_03519; 3-oxoacyl-[acyl-carrier-protein] synthase II: FX982_00024, FX982_00127, FX982_01907.

[Other genes on the map]
FX982_04704: Cbb3-type cytochrome c oxidase subunit CcoN1 [K00404; EC 7.1.1.9]
FX982_04705: hypothetical protein [K00405]
FX982_04707: Cbb3-type cytochrome c oxidase subunit CcoP2 [K00406]
FX982_04706: hypothetical protein [K00407]
FX982_00590: Ubiquinol-cytochrome c reductase iron-sulfur subunit [K00411; EC 7.1.1.8]
FX982_00589: Cytochrome b [K00412]
FX982_00588: Ammonia monooxygenase gamma subunit [K00413]
FX982_04542: Cytochrome bd-I ubiquinol oxidase subunit X [K00424; EC 7.1.1.7]
FX982_01362: hypothetical protein [K00507; EC 1.14.19.1]
FX982_01501: ATP synthase subunit a [K02108]
FX982_01503: ATP synthase subunit b [K02109]
FX982_01502: ATP synthase subunit c [K02110]
FX982_01505: ATP synthase subunit alpha [K02111; EC 7.1.2.2, 7.2.2.1]
FX982_01507: ATP synthase subunit beta [K02112; EC 7.1.2.2, 7.2.2.1]
FX982_01504: ATP synthase subunit delta [K02113]
FX982_01508: ATP synthase epsilon chain [K02114]
FX982_01506: ATP synthase gamma chain [K02115]
FX982_02424: Cytochrome bo(3) ubiquinol oxidase subunit 3 [K02299]
FX982_02425: Cytochrome bo(3) ubiquinol oxidase subunit 4 [K02300]
FX982_01968: Lipopolysaccharide heptosyltransferase 1 [K02841; EC 2.4.99.23]
FX982_01967: ADP-heptose--LPS heptosyltransferase 2 [K02843; EC 2.4.99.24]
FX982_01969: Lipopolysaccharide core biosynthesis protein RfaG [K02844; EC 2.4.1.-]
FX982_01970: Lipopolysaccharide core heptose(I) kinase RfaP [K02848; EC 2.7.1.235]
FX982_00577: Peptidoglycan D,D-transpeptidase FtsI [K03587; EC 3.4.16.4]
FX982_01284: Biosynthetic peptidoglycan transglycosylase [K03814; EC 2.4.99.28]
FX982_02181: NADH dehydrogenase [K03885; EC 1.6.5.9]
FX982_00838: Penicillin-binding protein 1B [K05365; EC 2.4.99.28, 3.4.16.4]
FX982_01892: Penicillin-binding protein 1A [K05366; EC 2.4.99.28, 3.4.16.4]
FX982_02123: Penicillin-binding protein 1C [K05367; EC 2.4.99.28]
FX982_00939: Peptidoglycan D,D-transpeptidase MrdA [K05515; EC 3.4.16.4]
FX982_04244: Peptidoglycan D,D-transpeptidase MrdA [K05515; EC 3.4.16.4]
FX982_00935: D-alanyl-D-alanine carboxypeptidase DacC [K07258; EC 3.4.16.4]
FX982_03358: D-alanyl-D-alanine carboxypeptidase DacC [K07259; EC 3.4.16.4, 3.4.21.-]
FX982_00481: hypothetical protein [K08738]
FX982_01526: L-ornithine N(5)-monooxygenase [K10531; EC 1.14.13.195, 1.14.13.196]
FX982_04458: L-ornithine N(5)-monooxygenase [K10531; EC 1.14.13.195, 1.14.13.196]
FX982_03259: Sulfoquinovose isomerase [K18479; EC 5.3.1.31]
FX982_01310: hypothetical protein [K21830; EC 3.1.3.75]
FX982_03439: L-fucose mutarotase [K29028; EC 5.1.3.29]
FX982_01830: putative protein YcgM [K29029; EC 5.3.2.2]
FX982_02215: L-lactate dehydrogenase [K29125; EC 1.1.5.15]
FX982_03678: L-lactate dehydrogenase [K29125; EC 1.1.5.15]

[Modules complete in this genome]
Valine/isoleucine biosynthesis, pyruvate => valine / 2-oxobutanoate => isoleucine (M00019)
Serine biosynthesis, glycerate-3P => serine (M00020)
Cysteine biosynthesis, serine => cysteine (M00021)
Shikimate pathway, phosphoenolpyruvate + erythrose-4P => chorismate (M00022)
Tryptophan biosynthesis, chorismate => tryptophan (M00023)
Phenylalanine biosynthesis, chorismate => phenylpyruvate => phenylalanine (M00024)
Riboflavin biosynthesis, plants and bacteria, GTP => riboflavin/FMN/FAD (M00125)
Tetrahydrofolate biosynthesis, GTP => THF (M00126)
C10-C20 isoprenoid biosynthesis, bacteria (M00364)
Histidine biosynthesis, PRPP => histidine (M00026)
Ornithine biosynthesis, glutamate => ornithine (M00028)
De novo purine biosynthesis, PRPP + glutamine => IMP (M00048)
Adenine ribonucleotide biosynthesis, IMP => ADP,ATP (M00049)
Guanine ribonucleotide biosynthesis, IMP => GDP,GTP (M00050)
Pyrimidine ribonucleotide biosynthesis, UMP => UDP/UTP,CDP/CTP (M00052)
Cytochrome c oxidase, cbb3-type (M00156)
Deoxyribonucleotide biosynthesis, ADP/GDP/CDP/UDP => dATP/dGTP/dCTP/dUTP (M00053)
Methionine salvage pathway (M00034)
Tyrosine biosynthesis, chorismate => arogenate => tyrosine (M00040)
beta-Oxidation, acyl-CoA synthesis (M00086)
CMP-KDO biosynthesis, ribulose-5P => CMP-KDO (M00063)
Cytochrome bd ubiquinol oxidase (M00153)
Tyrosine degradation, tyrosine => homogentisate (M00044)
Histidine degradation, histidine => N-formiminoglutamate => glutamate (M00045)
NADH:quinone oxidoreductase, prokaryotes (M00144)
Succinate dehydrogenase, prokaryotes (M00149)
Citrate cycle, first carbon oxidation, oxaloacetate => 2-oxoglutarate (M00010)
Citrate cycle, second carbon oxidation, 2-oxoglutarate => oxaloacetate (M00011)
Glycolysis, core module involving three-carbon compounds (M00002)
Gluconeogenesis, oxaloacetate => fructose-6P (M00003)
Pentose phosphate pathway (Pentose phosphate cycle) (M00004)
PRPP biosynthesis, ribose-5P => PRPP (M00005)
Pentose phosphate pathway, oxidative phase, glucose-6P => ribulose-5P (M00006)
NAD biosynthesis, aspartate => quinolinate => NAD (M00115)
Ubiquinone biosynthesis, prokaryotes, chorismate (+ polyprenyl-PP) => ubiquinol (M00117)
Glutathione biosynthesis, glutamate => glutathione (M00118)
Pentose phosphate pathway, non-oxidative phase, fructose-6P => ribose-5P (M00007)
Entner-Doudoroff pathway, glucose-6P => glyceraldehyde-3P + pyruvate (M00008)
Citrate cycle (TCA cycle, Krebs cycle) (M00009)
Proline biosynthesis, glutamate => proline (M00015)
Lysine biosynthesis, succinyl-DAP pathway, aspartate => lysine (M00016)
Threonine biosynthesis, aspartate => homoserine => threonine (M00018)
Coenzyme A biosynthesis, pantothenate => CoA (M00120)
Heme biosynthesis, plants and bacteria, glutamate => heme (M00121)
Cobalamin biosynthesis, cobyrinate a,c-diamide => cobalamin (M00122)
Biotin biosynthesis, pimeloyl-ACP/CoA => biotin (M00123)
Pyridoxal phosphate biosynthesis, erythrose-4P => pyridoxal-P (M00124)
C5 isoprenoid biosynthesis, non-mevalonate pathway (M00096)
Lycopene biosynthesis, geranylgeranyl-PP => lycopene (M00097)
Assimilatory sulfate reduction, sulfate => H2S (M00176)
Cytochrome bc1 complex respiratory unit (M00151)
UDP-Glc biosynthesis, Glc => UDP-Glc (M00549)
Galactonate degradation, De Ley-Doudoroff pathway, galactonate => glycerate-3P (M00552)
Betaine biosynthesis, choline => betaine (M00555)
Glycine cleavage system (M00621)
Und-P-alpha-L-Ara4N biosynthesis, UDP-Glc => UDP-L-Ara4FN => Und-P-alpha-L-Ara4N (M00761)
Cytochrome o ubiquinol oxidase (M00417)
Nicotinate degradation, nicotinate => fumarate (M00622)
Isoleucine biosynthesis, threonine => 2-oxobutanoate => isoleucine (M00570)
Pimeloyl-ACP biosynthesis, BioC-BioH pathway, malonyl-ACP => pimeloyl-ACP (M00572)
F-type ATPase, prokaryotes and chloroplasts (M00157)
Leucine biosynthesis, 2-oxoisovalerate => 2-oxoisocaproate (M00432)
Fatty acid biosynthesis, initiation (M00082)
Fatty acid biosynthesis, elongation (M00083)
Pyruvate oxidation, pyruvate => acetyl-CoA (M00307)
beta-Oxidation (M00087)
Phosphatidylethanolamine (PE) biosynthesis, PA => PS => PE (M00093)
Arginine biosynthesis, ornithine => arginine (M00844)
Siroheme biosynthesis, glutamyl-tRNA => siroheme (M00846)
dTDP-L-Rha biosynthesis, Glc-1P => dTDP-L-Rha (M00793)
Arginine succinyltransferase pathway, arginine => glutamate (M00879)
Lipoic acid biosynthesis, plants and bacteria, octanoyl-ACP => dihydrolipoyl-E2/H (M00881)
Molybdenum cofactor biosynthesis, GTP => molybdenum cofactor (M00880)
Pyrimidine deoxyribonucleotide biosynthesis, UDP => dTTP (M00938)
Betaine degradation, bacteria, betaine => pyruvate (M00975)
Hydroxyproline degradation, trans-4-hydroxy-L-proline => 2-oxoglutarate (M00948)
Proline degradation, proline => glutamate (M00970)
Lysine degradation, bacteria, L-lysine => glutarate => succinate/acetyl-CoA (M00957)
Guanine ribonucleotide degradation, GMP => Urate (M00959)
UDP-GlcNAc biosynthesis, prokaryotes, Fru-6P => UDP-GlcNAc (M00909)
Adenine ribonucleotide degradation, AMP => Urate (M00958)
UDP-MurNAc biosynthesis, Fru-6P => UDP-MurNAc (M00995)
PreQ1 biosynthesis, GTP => 7-Aminomethyl-7-deazaguanine (M00988)
UDP-GlcA/GalA biosynthesis, UDP-Glc => UDP-GlcA => UDP-GalA (M00999)
UDP-QuiNAc biosynthesis, UDP-GlcNAc => UDP-QuiNAc (M01009)
UDP-MurNAc biosynthesis, anhMurNAc => UDP-MurNAc (M00996)
UDP-Galf biosynthesis, UDP-Glc => UDP-Galf (M01004)
Zeaxanthin biosynthesis, lycopene => beta-carotene => zeaxanthin (M01045)
Methylcitrate cycle (M00982)
GDP-Man biosynthesis, Fru-6P => GDP-Man (M01000)

[Related pathways]
Glycolysis / Gluconeogenesis; Citrate cycle (TCA cycle); Pentose phosphate pathway; Pentose and glucuronate interconversions; Fructose and mannose metabolism; Galactose metabolism; Ascorbate and aldarate metabolism; Fatty acid biosynthesis; Fatty acid degradation; Ubiquinone and other terpenoid-quinone biosynthesis; Oxidative phosphorylation; Arginine biosynthesis; Purine metabolism; Pyrimidine metabolism; Alanine, aspartate and glutamate metabolism; Glycine, serine and threonine metabolism; Monobactam biosynthesis; Cysteine and methionine metabolism; Valine, leucine and isoleucine degradation; Valine, leucine and isoleucine biosynthesis; Lysine biosynthesis; Lysine degradation; Penicillin and cephalosporin biosynthesis; Arginine and proline metabolism; Carbapenem biosynthesis; Histidine metabolism; Tyrosine metabolism; Phenylalanine metabolism; Chlorocyclohexane and chlorobenzene degradation; Benzoate degradation; Fluorobenzoate degradation; Tryptophan metabolism; Phenylalanine, tyrosine and tryptophan biosynthesis; Novobiocin biosynthesis; beta-Alanine metabolism; Taurine and hypotaurine metabolism; Phosphonate and phosphinate metabolism; Selenocompound metabolism; Cyanoamino acid metabolism; D-Amino acid metabolism; Glutathione metabolism; Starch and sucrose metabolism; Amino sugar and nucleotide sugar metabolism; Streptomycin biosynthesis; Polyketide sugar unit biosynthesis; Acarbose and validamycin biosynthesis; Lipopolysaccharide biosynthesis; O-Antigen nucleotide sugar biosynthesis; Exopolysaccharide biosynthesis; Peptidoglycan biosynthesis; Teichoic acid biosynthesis; Glycerolipid metabolism; Inositol phosphate metabolism; Glycerophospholipid metabolism; alpha-Linolenic acid metabolism; Pyruvate metabolism; Toluene degradation; Chloroalkane and chloroalkene degradation; Naphthalene degradation; Aminobenzoate degradation; Glyoxylate and dicarboxylate metabolism; Nitrotoluene degradation; Propanoate metabolism; Styrene degradation; Butanoate metabolism; C5-Branched dibasic acid metabolism; One carbon pool by folate; Methane metabolism; Carbon fixation by Calvin cycle; Other carbon fixation pathways; Thiamine metabolism; Riboflavin metabolism; Vitamin B6 metabolism; Nicotinate and nicotinamide metabolism; Pantothenate and CoA biosynthesis; Biotin metabolism; Lipoic acid metabolism; Folate biosynthesis; Atrazine degradation; Porphyrin metabolism; Terpenoid backbone biosynthesis; Carotenoid biosynthesis; Pinene, camphor and geraniol degradation; Nitrogen metabolism; Sulfur metabolism; Caprolactam degradation; Degradation of flavonoids; Biosynthesis of various antibiotics; Biosynthesis of various plant secondary metabolites; Biosynthesis of unsaturated fatty acids
